One subsystem of BOFsensitivity_PA (jdtibochab/sensitivityAnalysis), a genome-scale metabolic model of an organism or community that the file does not name: 27 reactions and 13 genes.

1. alpha-carotene hydroxylase (zeinoxanthin forming), EC 1.14.13.-
   alpha-Carotene + H+ + Nicotinamide adenine dinucleotide phosphate - reduced + O2 -> H2O + Nicotinamide adenine dinucleotide phosphate + Zeinoxanthin  (thylakoid lumen)
   Genes: maker_Scaffold_1824-augustus-gene-0.9

2. zeinoxanthin hydroxylase, EC 1.14.99.45
   H+ + Nicotinamide adenine dinucleotide phosphate - reduced + O2 + Zeinoxanthin -> H2O + Lutein + Nicotinamide adenine dinucleotide phosphate  (thylakoid lumen)
   Genes: (augustus_masked_Scaffold_777-abinit-gene-0.7) or (maker_Scaffold_648-augustus-gene-0.90) or (maker_Scaffold_67-augustus-gene-0.72)

3. lutein hydroxylase
   H+ + Lutein + Nicotinamide adenine dinucleotide phosphate - reduced + O2 <-> H2O + Loroxanthin + Nicotinamide adenine dinucleotide phosphate  (thylakoid lumen)

4. alpha-carotene hydroxylase (alpha-cryptoxanthin forming), EC 1.14.99
   alpha-Carotene + H+ + Nicotinamide adenine dinucleotide phosphate - reduced + O2 -> alpha-Cryptoxanthin + H2O + Nicotinamide adenine dinucleotide phosphate  (thylakoid lumen)
   Genes: (augustus_masked_Scaffold_777-abinit-gene-0.7) or (maker_Scaffold_648-augustus-gene-0.90) or (maker_Scaffold_67-augustus-gene-0.72)

5. cryptoxanthin hydroxylase, EC 1.14.99.45
   alpha-Cryptoxanthin + H+ + Nicotinamide adenine dinucleotide phosphate - reduced + O2 -> H2O + Lutein + Nicotinamide adenine dinucleotide phosphate  (thylakoid lumen)
   Genes: maker_Scaffold_1824-augustus-gene-0.9

6. lycopene cyclase (beta-carotene producing), EC 1.14.-.-
   gamma-Carotene <-> beta-Carotene  (thylakoid lumen)
   Genes: maker_Scaffold_308-augustus-gene-0.94

7. beta-carotene hydroxylase, EC 1.14.13.-
   beta-Carotene + H+ + Nicotinamide adenine dinucleotide phosphate - reduced + O2 <-> beta-Cryptoxanthin + H2O + Nicotinamide adenine dinucleotide phosphate  (thylakoid lumen)
   Genes: maker_Scaffold_1824-augustus-gene-0.9

8. beta-Cryptoxanthin hydroxylase, EC 1.14.13.-
   beta-Cryptoxanthin + H+ + Nicotinamide adenine dinucleotide phosphate - reduced + O2 <-> H2O + Nicotinamide adenine dinucleotide phosphate + Zeaxanthin  (thylakoid lumen)
   Genes: maker_Scaffold_1824-augustus-gene-0.9

9. antheraxanthin:ascorbate oxidoreductase, EC 1.10.99.3
   Antheraxanthin + Ascorbate <-> Dehydroascorbate + H2O + Zeaxanthin  (thylakoid lumen)
   Genes: genemark_Scaffold_608-abinit-gene-0.22

10. violaxanthin:ascorbate oxidoreductase, EC 1.10.99.3
   Ascorbate + Violaxanthin <-> Antheraxanthin + Dehydroascorbate + H2O  (thylakoid lumen)
   Genes: genemark_Scaffold_608-abinit-gene-0.22

11. antheraxanthin,NADH:oxygen oxidoreductase, EC 1.14.13.90
   Antheraxanthin + H+ + Nicotinamide adenine dinucleotide phosphate - reduced + O2 -> H2O + Nicotinamide adenine dinucleotide phosphate + Violaxanthin  (thylakoid lumen)
   Genes: maker_Scaffold_198-snap-gene-0.165

12. neoxanthin synthase, EC 5.3.99.9
   Violaxanthin <-> Neoxanthin  (thylakoid lumen)
   Genes: (maker_Scaffold_308-augustus-gene-0.94) or (maker_Scaffold_143-augustus-gene-0.218)

13. zeaxanthin,NADH:oxygen oxidoreductase, EC 1.14.13.90
   H+ + Nicotinamide adenine dinucleotide phosphate - reduced + O2 + Zeaxanthin -> Antheraxanthin + H2O + Nicotinamide adenine dinucleotide phosphate  (thylakoid lumen)
   Genes: maker_Scaffold_198-snap-gene-0.165

14. beta-carotene ketolase
   beta-Carotene + O2 <-> Echinenone + H2O  (thylakoid lumen)
   Genes: maker_Scaffold_1065-augustus-gene-0.34

15. phytoene synthase, EC 2.5.1.32
   2 Geranylgeranyl diphosphate -> 2 H+ + Phytoene + 2 Diphosphate  (chloroplast)
   Genes: maker_Scaffold_13-augustus-gene-0.157

16. phytoene desaturase (1), EC 1.14.99.-
   Phytoene + oxidized plastoquinone <-> Phytofluene + reduced plastoquinone  (chloroplast)
   Genes: maker_Scaffold_134-augustus-gene-0.159

17. phytoene desaturase (2), EC 1.14.99.-
   Phytofluene + oxidized plastoquinone <-> reduced plastoquinone + zeta-Carotene  (chloroplast)
   Genes: maker_Scaffold_134-augustus-gene-0.159

18. Neurosporene oxidoreductase, EC 1.14.99.30
   Neurosporene + O2 + reduced plastoquinone <-> 2 H2O + Lycopene + oxidized plastoquinone  (chloroplast)
   Genes: maker_Scaffold_134-augustus-gene-0.159

19. lycopene cyclase (delta-carotene producing), EC 1.14.-.-
   Lycopene <-> delta-Carotene  (chloroplast)
   Genes: maker_Scaffold_143-augustus-gene-0.218

20. lycopene cyclase (alpha-carotene producing), EC 1.14.-.-
   delta-Carotene <-> alpha-Carotene  (chloroplast)
   Genes: maker_Scaffold_308-augustus-gene-0.94

21. lycopene cyclase (epsilon-carotene producing), EC 1.14.-.-
   delta-Carotene <-> epsilon-Carotene  (chloroplast)
   Genes: maker_Scaffold_143-augustus-gene-0.218

22. lycopene cyclase (gamma-carotene producing), EC 1.14.-.-
   Lycopene <-> gamma-Carotene  (chloroplast)
   Genes: maker_Scaffold_308-augustus-gene-0.94

23. zeta-carotene desaturase, EC 1.14.99.30
   O2 + reduced plastoquinone + zeta-Carotene <-> 2 H2O + Neurosporene + oxidized plastoquinone  (chloroplast)
   Genes: maker_Scaffold_134-augustus-gene-0.159

24. 9-cis-violaxanthin synthesis
   Violaxanthin -> 9-cis-violaxanthin  (cytosol)

25. 9-cis-violaxanthin dioxygenase, EC 1.13.11.51
   O2 + 9-cis-violaxanthin -> Xanthoxin + C25-Epoxy-apo-aldehyde  (cytosol)
   Genes: maker_Scaffold_64-snap-gene-0.292

26. xanthoxin dehydrogenase, EC 1.1.1.288
   Nicotinamide adenine dinucleotide + Xanthoxin -> H+ + Nicotinamide adenine dinucleotide - reduced + Abscisic aldehyde  (cytosol)
   Genes: genemark_Scaffold_1863-abinit-gene-0.6

27. abscisic-aldehyde oxidase, EC 1.2.3.14
   H2O + O2 + Abscisic aldehyde -> H+ + Hydrogen peroxide + Abscisate  (cytosol)

Subsystem: Carotenoid biosynthesis